Gut microbiome atlas model msp_1782: Glycine, serine and threonine metabolism
Organism: Prevotella melaninogenica (metagenomic species pangenome msp_1782)
21 reactions.
The model file names no subsystems; reactions are grouped by the subsystem or pathway that their identifiers have in BiGG, VMH, KEGG or MetaCyc, so a group may be only a fragment of its pathway.

reaction | equation | compartment | EC | gene rule | PMID
rxn00274: Succinyl-CoA:glycine C-succinyl-transferase(decarboxylating) | CoA + L-2-Amino-acetoacetate → Acetyl-CoA + Glycine | cytosol | 2.3.1.29, 2.3.1.37 | - | -
rxn00275: Glycine:2-oxoglutarate aminotransferase | 2-Oxoglutarate + Glycine ⇌ L-Glutamate + Glyoxalate | cytosol | 2.6.1.4 | - | -
rxn02914: 3-Phosphoserine:2-oxoglutarate aminotransferase | 2-Oxoglutarate + phosphoserine ⇌ L-Glutamate + 3-Phosphonooxypyruvate | cytosol | 2.6.1.52 | - | -
rxn04786: L-2,4-diaminobutyrate:2-oxoglutarate 4-aminotransferase | L-Glutamate + L-Aspartate4-semialdehyde ⇌ 2-Oxoglutarate + L-2,4-Diaminobutyrate | cytosol | 2.6.1.76 | - | -
rxn07465: L-2,4-diaminobutanoate carboxy-lyase | H+ + L-2,4-Diaminobutyrate → CO2 + 1,3-Propanediamine | cytosol | 4.1.1.86 | - | -
rxn01101: 3-Phospho-D-glycerate:NAD+ 2-oxidoreductase | NADH + H+ + 3-Phosphonooxypyruvate → NAD + 3-Phosphoglycerate | cytosol | 1.1.1.95 | - | -
rxn00424: L-Serine:glyoxylate aminotransferase | Glyoxalate + L-Serine ⇌ Glycine + Hydroxypyruvate | cytosol | 2.6.1.45 | - | -
rxn06377: glycine:lipoylprotein oxidoreductase (decarboxylating and | Glycine + H+ + Lipoylprotein → CO2 + S-Aminomethyldihydrolipoylprotein | cytosol | 1.4.4.2 | - | -
rxn06600: S-aminomethyldihydrolipoylprotein:(6S)-tetrahydrofolate | Tetrahydrofolate + S-Aminomethyldihydrolipoylprotein ⇌ NH3 + 5-10-Methylenetetrahydrofolate + Dihydrolipolprotein | cytosol | 2.1.2.10 | - | -
rxn06493: dihydrolipoylprotein:NAD+ oxidoreductase | NAD + Dihydrolipolprotein ⇌ NADH + H+ + Lipoylprotein | cytosol | 1.8.1.4 | - | -
rxn00422: L-Serine:pyruvate aminotransferase | Pyruvate + L-Serine ⇌ L-Alanine + Hydroxypyruvate | cytosol | 2.6.1.51 | - | -
rxn01011: D-Glycerate:NADP+ 2-oxidoreductase | NADH + H+ + Hydroxypyruvate → NAD + Glycerate | cytosol | 1.1.1.26, 1.1.1.29, 1.1.1.81 | - | -
rxn01013: D-Glycerate:NADP+ 2-oxidoreductase | NADPH + H+ + Hydroxypyruvate → NADP + Glycerate | cytosol | 1.1.1.79, 1.1.1.81 | - | -
rxn00337: ATP:L-aspartate 4-phosphotransferase | ATP + L-Aspartate + H+ ⇌ ADP + 4-Phospho-L-aspartate | cytosol | 2.7.2.4 | - | -
rxn01643: L-Aspartate-4-semialdehyde:NADP+ oxidoreductase (phosphorylating) | NADP + Phosphate + L-Aspartate4-semialdehyde ⇌ NADPH + 4-Phospho-L-aspartate | cytosol | 1.2.1.11 | - | -
rxn00420: L-O-Phosphoserine phosphohydrolase | H2O + phosphoserine → Phosphate + L-Serine + H+ | cytosol | 3.1.3.3 | - | -
rxn00165: L-serine ammonia-lyase | L-Serine → NH3 + Pyruvate | cytosol | 4.2.1.13, 4.3.1.15, 4.3.1.17, 4.3.1.19 | - | -
rxn06044: CDPdiacylglycerol:L-serine 3-O-phosphatidyltransferase | L-Serine + CDP-diacylglycerol → CMP + H+ + ps_BS | cytosol | 2.7.8.8 | - | -
rxn01068: L-Threonine:NAD+ oxidoreductase | NADH + H+ + L-2-Amino-acetoacetate → NAD + L-Threonine | cytosol | 1.1.1.103 | - | -
rxn01301: L-Homoserine:NAD+ oxidoreductase | NADH + H+ + L-Aspartate4-semialdehyde → NAD + L-Homoserine | cytosol | 1.1.1.3 | - | -
rxn01302: L-Homoserine:NADP+ oxidoreductase | NADPH + H+ + L-Aspartate4-semialdehyde → NADP + L-Homoserine | cytosol | 1.1.1.3 | - | -